One subsystem of AGORA2 Streptococcus mitis SK1080, a genome-scale metabolic model of Streptococcus mitis SK1080, version 2.01: 5 reactions and 9 genes.

- 4 Fe2+ + 4 H+ + O2 -> 4 Fe3+ + 2 H2O in the cytosol. Ferroxidase (EC 1.16.3.1), encoded by HMPREF9957_RS09735.
- ATP + GTP -> AMP + Guanosine 3-diphosphate 5-triphosphate + H+ in the cytosol. GTP diphosphokinase (EC 2.7.6.5), encoded by HMPREF9957_RS11255 or (HMPREF9957_RS06765 or WP_000171690.1 or WP_001123786.1).
- ATP + Riboflavin -> ADP + FMN + H+ in the cytosol. Riboflavin Kinase (EC 2.7.1.26), encoded by 1008453.3.551_17_19.peg.
- ATP + FMN + H+ -> FAD + Diphosphate in the cytosol. FMN Adenylyltransferase (EC 2.7.7.2), encoded by 1008453.3.551_17_19.peg.
- FMN + H+ + NADH -> Reduced FMN + NAD+ in the cytosol. FMN reductase (EC 1.5.1.29), encoded by WP_000673654.1 or WP_000039640.1 or WP_000915952.1.

Genes: HMPREF9957_RS09735, 1008453.3.551_17_19.peg, WP_000673654.1, WP_000039640.1, WP_000915952.1, HMPREF9957_RS11255, HMPREF9957_RS06765, WP_000171690.1, WP_001123786.1

Subsystem: Vitamin B2 metabolism